One subsystem of m9-EX_glc__D_e10.0Context_Model (extrevaro/e-merlin), a genome-scale metabolic model of Escherichia coli str. K-12 substr. MG1655: 19 reactions and 23 genes.
The model file names no subsystems; reactions are grouped by the subsystem or pathway that their identifiers have in BiGG, VMH, KEGG or MetaCyc, so a group may be only a fragment of its pathway.

1. 3-deoxy-D-arabino-heptulosonate 7-phosphate synthetase, EC 2.5.1.54
   D-Erythrose 4-phosphate + H2O + Phosphoenolpyruvate => 2-Dehydro-3-deoxy-D-arabino-heptonate 7-phosphate + Phosphate  (cytosol)
   Genes: aroG [b0754] or aroH [b1704] or aroF [b2601]

2. 3-dehydroquinate synthase, EC 4.2.3.4
   2-Dehydro-3-deoxy-D-arabino-heptonate 7-phosphate => 3-Dehydroquinate + Phosphate  (cytosol)
   Genes: aroB [b3389]

3. 3-dehydroquinate dehydratase, irreversible, EC 4.2.1.10
   3-Dehydroquinate => 3-Dehydroshikimate + H2O  (cytosol)
   Genes: aroD [b1693]

4. Shikimate dehydrogenase, EC 1.1.1.25, 1.1.1.282
   3-Dehydroshikimate + H+ + NADPH <=> NADP+ + Shikimate  (cytosol)
   Genes: ydiB [b1692] or aroE [b3281]

5. Shikimate kinase, EC 2.7.1.71
   ATP C10H12N5O13P3 + Shikimate => ADP C10H12N5O10P2 + H+ + Shikimate 5-phosphate  (cytosol)
   Genes: aroL [b0388] or aroK [b3390]

6. 3-phosphoshikimate 1-carboxyvinyltransferase, EC 2.5.1.19
   Phosphoenolpyruvate + Shikimate 5-phosphate <=> 5-O-(1-Carboxyvinyl)-3-phosphoshikimate + Phosphate  (cytosol)
   Genes: aroA [b0908]

7. Chorismate synthase, EC 4.2.3.5
   5-O-(1-Carboxyvinyl)-3-phosphoshikimate => Chorismate + Phosphate  (cytosol)
   Genes: aroC [b2329]

8. Anthranilate synthase, EC 4.1.3.27
   Chorismate + L-Glutamine => Anthranilate + L-Glutamate + H+ + Pyruvate  (cytosol)
   Genes: trpD [b1263] and trpE [b1264]

9. Anthranilate phosphoribosyltransferase, EC 2.4.2.18
   Anthranilate + 5-Phospho-alpha-D-ribose 1-diphosphate => Diphosphate + N-(5-Phospho-D-ribosyl)anthranilate  (cytosol)
   Genes: trpD [b1263]

10. Phosphoribosylanthranilate isomerase (irreversible), EC 5.3.1.24
   N-(5-Phospho-D-ribosyl)anthranilate => 1-(2-Carboxyphenylamino)-1-deoxy-D-ribulose 5-phosphate  (cytosol)
   Genes: trpC [b1262]

11. Indole-3-glycerol-phosphate synthase, EC 4.1.1.48
   1-(2-Carboxyphenylamino)-1-deoxy-D-ribulose 5-phosphate + H+ => C'-(3-Indolyl)-glycerol 3-phosphate + CO2 + H2O  (cytosol)
   Genes: trpC [b1262]

12. Tryptophan synthase (indoleglycerol phosphate), EC 4.1.2.8, 4.2.1.20
   C'-(3-Indolyl)-glycerol 3-phosphate => Glyceraldehyde 3-phosphate + Indole  (cytosol)
   Genes: trpA [b1260] and trpB [b1261]

13. Tryptophanase (L-tryptophan), EC 4.1.99.1
   H2O + L-Tryptophan <=> Indole + Ammonium + Pyruvate  (cytosol)
   Genes: tnaA [b3708]

14. Phenylalanine transaminase, EC 2.6.1.1, 2.6.1.5, 2.6.1.57
   2-Oxoglutarate + L-Phenylalanine <=> L-Glutamate + Phenylpyruvate  (cytosol)
   Genes: aspC [b0928] or ilvE [b3770] or tyrB [b4054]

15. Tyrosine transaminase, EC 2.6.1.1, 2.6.1.5, 2.6.1.57
   2-Oxoglutarate + L-Tyrosine <=> 3-(4-Hydroxyphenyl)pyruvate + L-Glutamate  (cytosol)
   Genes: aspC [b0928] or tyrB [b4054]

16. Chorismate mutase, EC 5.4.99.5
   Chorismate => Prephenate  (cytosol)
   Genes: pheA [b2599] or tyrA [b2600]

17. Prephenate dehydrogenase, EC 1.3.1.12
   NAD+ + Prephenate => 3-(4-Hydroxyphenyl)pyruvate + CO2 + NADH  (cytosol)
   Genes: tyrA [b2600]

18. Prephenate dehydratase, EC 4.2.1.51, 4.2.1.91
   H+ + Prephenate => CO2 + H2O + Phenylpyruvate  (cytosol)
   Genes: pheA [b2599]

19. Phospho-L-tyrosine phosphatase (periplasmic)
   H2O + Phosphotyrosine => Phosphate + L-Tyrosine  (periplasm)
   Genes: aphA [b4055]

Genes: trpD, trpE, pheA, tyrA, aroC, aroG, aroH, aroF, aroB, aroD, trpC, aspC, ilvE, tyrB, aroA, ydiB, aroE, aroL, aroK, tnaA, trpA, trpB, aphA

Subsystem: Tyrosine, Tryptophan, and Phenylalanine Metabolism